Nucleotide metabolism - Plasmodium relictum
KEGG pathway prel01232
Organism: Plasmodium relictum (Eukaryotes > Protists > Alveolates > Apicomplexans)
Genes are placed on KEGG's reference pathway by orthology. The organism may not use every step.
Only part of this genome's gene assignments is listed here.
Class: Pathway map

[Deoxyribonucleotide biosynthesis, ADP/GDP/CDP/UDP => dATP/dGTP/dCTP/dUTP (module M00053, complete in this genome)]
1. ADP => dADP. dADP + Thioredoxin disulfide + H2O <=> Thioredoxin + ADP (R02017, EC 1.17.4.1). Catalysed by ribonucleoside-diphosphate reductase subunit M1: PRELSG_1313800; ribonucleoside-diphosphate reductase subunit M2: PRELSG_0813700, RNR (PRELSG_1345300).
2. dADP <=> dATP. ATP + dADP <=> ADP + dATP (R01137, EC 2.7.4.6). Catalysed by nucleoside-diphosphate kinase: NDK (PRELSG_1104000), PRELSG_1142700.
3. New starting compound: GDP => dGDP. dGDP + Thioredoxin disulfide + H2O <=> GDP + Thioredoxin (R02019, EC 1.17.4.1). Catalysed by ribonucleoside-diphosphate reductase subunit M1: PRELSG_1313800; ribonucleoside-diphosphate reductase subunit M2: PRELSG_0813700, RNR.
4. dGDP <=> dGTP. ATP + dGDP <=> ADP + dGTP (R01857, EC 2.7.4.6). Catalysed by nucleoside-diphosphate kinase: NDK, PRELSG_1142700.
5. New starting compound: CDP => dCDP. dCDP + Thioredoxin disulfide + H2O <=> Thioredoxin + CDP (R02024, EC 1.17.4.1). Catalysed by ribonucleoside-diphosphate reductase subunit M1: PRELSG_1313800; ribonucleoside-diphosphate reductase subunit M2: PRELSG_0813700, RNR.
6. dCDP <=> dCTP. ATP + dCDP <=> ADP + dCTP (R02326, EC 2.7.4.6). Catalysed by nucleoside-diphosphate kinase: NDK, PRELSG_1142700.
7. New starting compound: UDP <=> dUDP. dUDP + Thioredoxin disulfide + H2O <=> Thioredoxin + UDP (R02018, EC 1.17.4.1). Catalysed by ribonucleoside-diphosphate reductase subunit M1: PRELSG_1313800; ribonucleoside-diphosphate reductase subunit M2: PRELSG_0813700, RNR.
8. dUDP <=> dUTP. ATP + dUDP <=> ADP + dUTP (R02331, EC 2.7.4.6). Catalysed by nucleoside-diphosphate kinase: NDK, PRELSG_1142700.

[Pyrimidine deoxyribonucleotide biosynthesis, UDP => dTTP (module M00938, complete in this genome)]
1. UDP <=> dUDP. Reaction R02018 (PRELSG_1313800, PRELSG_0813700, RNR), as in step 7 of module M00053.
2. dUDP <=> dUTP. Reaction R02331 (NDK, PRELSG_1142700), as in step 8 of module M00053.
3. dUTP => dUMP. dUTP + H2O <=> dUMP + Diphosphate (R02100, EC 3.6.1.23). Catalysed by dUTP diphosphatase: dUTPase (PRELSG_0924100).
4. dUMP => dTMP. dUMP + 5,10-Methylenetetrahydrofolate <=> Dihydrofolate + dTMP (R02101, EC 2.1.1.45). Catalysed by dihydrofolate reductase / thymidylate synthase: DHFR-TS (PRELSG_0512500).
5. dTMP => dTDP. ATP + dTMP <=> ADP + dTDP (R02094, EC 2.7.4.9). Catalysed by dTMP kinase: TMK (PRELSG_1466700).
6. dTDP <=> dTTP. ATP + dTDP <=> ADP + dTTP (R02093, EC 2.7.4.6). Catalysed by nucleoside-diphosphate kinase: NDK, PRELSG_1142700.

[Guanine ribonucleotide biosynthesis, IMP => GDP,GTP (module M00050, complete in this genome)]
1. IMP => Xanthosine 5'-phosphate. IMP + NAD+ + H2O <=> Xanthosine 5'-phosphate + NADH + H+ (R01130, EC 1.1.1.205). Catalysed by IMP dehydrogenase: PRELSG_0718300.
2. Xanthosine 5'-phosphate => GMP. ATP + Xanthosine 5'-phosphate + Ammonia <=> AMP + Diphosphate + GMP (R01230, EC 6.3.5.2). Catalysed by GMP synthase (glutamine-hydrolysing): GMPS (PRELSG_0810500). Alternatively: ATP + Xanthosine 5'-phosphate + L-Glutamine + H2O <=> AMP + Diphosphate + GMP + L-Glutamate (R01231, EC 6.3.5.2). Catalysed by GMP synthase (glutamine-hydrolysing): GMPS.
3. GMP <=> GDP. ATP + GMP <=> ADP + GDP (R00332, EC 2.7.4.8). Catalysed by guanylate kinase: GK (PRELSG_0726500).
4. GDP <=> GTP. ATP + GDP <=> ADP + GTP (R00330, EC 2.7.4.6). Catalysed by nucleoside-diphosphate kinase: NDK, PRELSG_1142700.

[Pyrimidine ribonucleotide biosynthesis, UMP => UDP/UTP,CDP/CTP (module M00052, complete in this genome)]
1. UMP <=> UDP. ATP + UMP <=> ADP + UDP (R00158, EC 2.7.4.14). Catalysed by UMP-CMP kinase: PRELSG_0205800.
2. UDP <=> UTP. ATP + UDP <=> ADP + UTP (R00156, EC 2.7.4.6). Catalysed by nucleoside-diphosphate kinase: NDK, PRELSG_1142700.
3. UTP => CTP. ATP + UTP + Ammonia <=> ADP + Orthophosphate + CTP (R00571, EC 6.3.4.2). Catalysed by CTP synthase: PRELSG_1340900. Alternatively: ATP + UTP + L-Glutamine + H2O <=> ADP + Orthophosphate + CTP + L-Glutamate (R00573, EC 6.3.4.2). Catalysed by CTP synthase: PRELSG_1340900.
4. CTP <=> CDP. ATP + CDP <=> ADP + CTP (R00570, EC 2.7.4.6). Catalysed by nucleoside-diphosphate kinase: NDK, PRELSG_1142700.

[Adenine ribonucleotide biosynthesis, IMP => ADP,ATP (module M00049, complete in this genome)]
1. IMP => N6-(1,2-Dicarboxyethyl)-AMP. GTP + IMP + L-Aspartate <=> GDP + Orthophosphate + N6-(1,2-Dicarboxyethyl)-AMP (R01135, EC 6.3.4.4). Catalysed by adenylosuccinate synthase: ADSS (PRELSG_1115900).
2. N6-(1,2-Dicarboxyethyl)-AMP => AMP. N6-(1,2-Dicarboxyethyl)-AMP <=> Fumarate + AMP (R01083, EC 4.3.2.2). Catalysed by adenylosuccinate lyase: ASL (PRELSG_0415400).
3. AMP <=> ADP. ATP + AMP <=> 2 ADP (R00127, EC 2.7.4.3). Catalysed by adenylate kinase: AK2 (PRELSG_0507100), GAK (PRELSG_0510800), AK1 (PRELSG_0806700); adenylate kinase: AKLP1 (PRELSG_0206300).
4. ADP <=> ATP. ATP + NDP <=> ADP + Nucleoside triphosphate (R00331, EC 2.7.4.6). Catalysed by nucleoside-diphosphate kinase: NDK, PRELSG_1142700.

[Further reactions]
  AMP => IMP. AMP + H2O <=> IMP + Ammonia (R00181, EC 3.5.4.6). Catalysed by AMP deaminase: PRELSG_1267400.
  IMP => Inosine. IMP + H2O <=> Inosine + Orthophosphate (R01126, EC 3.1.3.99, 3.1.3.-). Catalysed by IMP and pyridine-specific 5'-nucleotidase: PRELSG_1304900.
  Adenosine => Inosine. Adenosine + H2O <=> Inosine + Ammonia (R01560, EC 3.5.4.4). Catalysed by adenosine deaminase: ADA (PRELSG_0613300).
  Hypoxanthine => IMP. IMP + Diphosphate <=> Hypoxanthine + 5-Phospho-alpha-D-ribose 1-diphosphate (R01132, EC 2.4.2.8). Catalysed by hypoxanthine phosphoribosyltransferase: HGPRT (PRELSG_0810300).
  Guanine => GMP. GMP + Diphosphate <=> Guanine + 5-Phospho-alpha-D-ribose 1-diphosphate (R01229, EC 2.4.2.8). Catalysed by hypoxanthine phosphoribosyltransferase: HGPRT.
  dGMP <=> dGDP. ATP + dGMP <=> ADP + dGDP (R02090, EC 2.7.4.8). Catalysed by guanylate kinase: GK.
  Uridine <=> Uracil. Uridine + Orthophosphate <=> Uracil + alpha-D-Ribose 1-phosphate (R01876, EC 2.4.2.3). Catalysed by uridine phosphorylase: PNP (PRELSG_1018800), PRELSG_1022000.
  CMP <=> CDP. ATP + CMP <=> ADP + CDP (R00512, EC 2.7.4.14). Catalysed by UMP-CMP kinase: PRELSG_0205800.
  dUMP => dUDP. ATP + dUMP <=> ADP + dUDP (R02098, EC 2.7.4.9). Catalysed by dTMP kinase: TMK.
  dCMP <=> dCDP. ATP + dCMP <=> ADP + dCDP (R01665, EC 2.7.4.14). Catalysed by UMP-CMP kinase: PRELSG_0205800.
  Xanthine => Xanthosine 5'-phosphate. Xanthosine 5'-phosphate + Diphosphate <=> Xanthine + 5-Phospho-alpha-D-ribose 1-diphosphate (R02142, EC 2.4.2.8). Catalysed by hypoxanthine phosphoribosyltransferase: HGPRT.
  XTP => Xanthosine 5'-phosphate. XTP + H2O <=> Xanthosine 5'-phosphate + Diphosphate (R02720, EC 3.6.1.66). Catalysed by XTP/dITP diphosphohydrolase: PRELSG_0202600.
  dIDP <=> dITP. ATP + dIDP <=> ADP + dITP (R03530, EC 2.7.4.6). Catalysed by nucleoside-diphosphate kinase: NDK, PRELSG_1142700.
  dITP => 2'-Deoxyinosine 5'-phosphate. dITP + H2O <=> 2'-Deoxyinosine 5'-phosphate + Diphosphate (R03531, EC 3.6.1.66). Catalysed by XTP/dITP diphosphohydrolase: PRELSG_0202600.
  IDP <=> ITP. ATP + IDP <=> ADP + ITP (R00722, EC 2.7.4.6). Catalysed by nucleoside-diphosphate kinase: NDK, PRELSG_1142700.
  dAMP <=> dADP. ATP + dAMP <=> ADP + dADP (R01547, EC 2.7.4.3). Catalysed by adenylate kinase: AK2, GAK, AK1; adenylate kinase: AKLP1.
  Deoxyadenosine => Deoxyinosine. Deoxyadenosine + H2O <=> Deoxyinosine + Ammonia (R02556, EC 3.5.4.4). Catalysed by adenosine deaminase: ADA.

[Modules complete in this genome]
  Adenine ribonucleotide biosynthesis, IMP => ADP,ATP (M00049)
  Guanine ribonucleotide biosynthesis, IMP => GDP,GTP (M00050)
  Pyrimidine ribonucleotide biosynthesis, UMP => UDP/UTP,CDP/CTP (M00052)
  Deoxyribonucleotide biosynthesis, ADP/GDP/CDP/UDP => dATP/dGTP/dCTP/dUTP (M00053)
  Pyrimidine deoxyribonucleotide biosynthesis, UDP => dTTP (M00938)
